One subsystem of Model Exported from COBRA Toolbox (Ampholyt/ppa-yli-comparison), a genome-scale metabolic model of Yarrowia lipolytica CLIB122: 13 reactions and 9 genes.

1. 4-amino-4-deoxychorismate synthase
   chorismate + L-glutamine => L-glutamate + 4-amino-4-deoxychorismate  (cytoplasm)
   Genes: YALI0A05379g

2. 4-aminobenzoate synthase
   4-amino-4-deoxychorismate => pyruvate + H+_p+1 + 4-aminobenzoate  (cytoplasm)
   Genes: YALI0D16269g

3. dihydrofolate reductase
   H+_p+1 + NADPH + dihydrofolic acid => NADP(+) + THF  (cytoplasm)
   Genes: YALI0C12771g

4. tetrahydrofolate:L-glutamate gamma-ligase (ADP-forming)
   L-glutamate + ATP + THF <=> H+_p+1 + phosphate + ADP + 5,6,7,8-tetrahydrofolyl-L-glutamic acid  (cytoplasm)
   Genes: YALI0A10032g or YALI0E24497g

5. dihydrofolate synthase
   L-glutamate + ATP + 7,8-dihydropteroate => H+_p+1 + phosphate + ADP + dihydrofolic acid  (cytoplasm)
   Genes: YALI0A10032g or YALI0E24497g

6. dihydroneopterin aldolase
   7,8-dihydroneopterin => 2-amino-6-(hydroxymethyl)-7,8-dihydropteridin-4-ol + glycolaldehyde  (cytoplasm)
   Genes: YALI0A02541g

7. 2-amino-4-hydroxy-6-hydroxymethyldihydropteridine diphosphokinase
   2-amino-6-(hydroxymethyl)-7,8-dihydropteridin-4-ol + ATP => H+_p+1 + (2-amino-4-hydroxy-7,8-dihydropteridin-6-yl)methyl trihydrogen diphosphate + AMP  (cytoplasm)
   Genes: YALI0A02541g

8. dihydrofolate reductase
   H+_p+1 + NADPH + dihydrofolic acid => THF + NADP(+)  (cytoplasm)
   Genes: YALI0C12771g

9. dihydropteroate synthase
   (2-amino-4-hydroxy-7,8-dihydropteridin-6-yl)methyl trihydrogen diphosphate + 4-aminobenzoate => diphosphate + 7,8-dihydropteroate  (cytoplasm)
   Genes: YALI0A02541g

10. dihydropteroate synthase
   2-amino-6-(hydroxymethyl)-7,8-dihydropteridin-4-ol + 4-aminobenzoate => H2O + 7,8-dihydropteroate  (cytoplasm)
   Genes: YALI0A02541g

11. dihydroneopterin monophosphate dephosphorylase
   H2O + 7,8-dihydroneopterin 3'-phosphate => phosphate + 7,8-dihydroneopterin  (cytoplasm)
   Genes: YALI0E33495g

12. GTP cyclohydrolase I
   H2O + GTP => H+_p+1 + formate + 7,8-dihydroneopterin 3'-triphosphate  (cytoplasm)
   Genes: YALI0A10310g

13. alkaline phosphatase (dihydroneopterin)
   3 H2O + 7,8-dihydroneopterin 3'-triphosphate => 2 H+_p+1 + 3 phosphate + 7,8-dihydroneopterin  (cytoplasm)
   Genes: YALI0F16709g

Genes: YALI0A02541g, YALI0A05379g, YALI0D16269g, YALI0F16709g, YALI0C12771g, YALI0A10032g, YALI0E24497g, YALI0E33495g, YALI0A10310g

Subsystem: Folate biosynthesis